# Biosynthesis of amino acids - Egibacter rhizosphaerae
KEGG pathway erz01230
Organism: Egibacter rhizosphaerae (Prokaryotes > Bacteria > Actinomycetota > Egibacter)
Projected from a reference pathway through KEGG orthologs, so not all of it need apply to this organism.
Class: Pathway map

This map presents a modular architecture of the biosynthesis pathways of twenty amino acids, which may be viewed as consisting of the core part and its extensions. The core part is the KEGG module for conversion of three-carbon compounds from glyceraldehyde-3P to pyruvate, together with the pathways around serine and glycine. This KEGG module is the most conserved one in the KEGG MODULE database and is found in almost all the completely sequenced genomes. The extensions are the pathways containing the reaction modules RM001, RM033, RM032, and RM002 for biosynthesis of branched-chain amino acids (left) and basic amino acids (bottom), and the pathways for biosynthesis of histidine and aromatic amino acids (top right). It is interesting to note that the so-called essential amino acids that cannot be synthesized in human and other organisms generally appear in these extensions. Furthermore, the bottom extension of basic amino acids appears to be most divergent containing multiple pathways for lysine biosynthesis and multiple gene sets for arginine biosynthesis.

## Valine/isoleucine biosynthesis, pyruvate => valine / 2-oxobutanoate => isoleucine (module M00019, complete in this genome)
Step 1: Pyruvate => (S)-2-Acetolactate. (S)-2-Acetolactate + CO2 <=> 2 Pyruvate (R00226, EC 2.2.1.6). Catalysed by acetolactate synthase I/II/III large subunit: ER308_01810, ER308_05405, ER308_10240, ER308_14000, ER308_15345, ER308_18925; acetolactate synthase I/III small subunit: ilvN (ER308_05400).
Step 2: (S)-2-Acetolactate <=> 3-Hydroxy-3-methyl-2-oxobutanoic acid (R05071, EC 1.1.1.86). Catalysed by ketol-acid reductoisomerase: ilvC (ER308_05395).
Step 3: 3-Hydroxy-3-methyl-2-oxobutanoic acid => (R)-2,3-Dihydroxy-3-methylbutanoate. (R)-2,3-Dihydroxy-3-methylbutanoate + NADP+ <=> 3-Hydroxy-3-methyl-2-oxobutanoic acid + NADPH + H+ (R04440, EC 1.1.1.86). Catalysed by ketol-acid reductoisomerase: ilvC.
  Alternative to steps 2-3: (S)-2-Acetolactate => (R)-2,3-Dihydroxy-3-methylbutanoate. (R)-2,3-Dihydroxy-3-methylbutanoate + NADP+ <=> (S)-2-Acetolactate + NADPH + H+ (R04439, EC 1.1.1.86). Catalysed by ketol-acid reductoisomerase: ilvC.
Step 4: (R)-2,3-Dihydroxy-3-methylbutanoate => 3-Methyl-2-oxobutanoic acid. (R)-2,3-Dihydroxy-3-methylbutanoate <=> 3-Methyl-2-oxobutanoic acid + H2O (R04441, EC 4.2.1.9). Catalysed by dihydroxy-acid dehydratase: ilvD (ER308_02565), ilvD (ER308_16380).
Step 5: 3-Methyl-2-oxobutanoic acid <=> L-Valine. L-Valine + 2-Oxoglutarate <=> 3-Methyl-2-oxobutanoic acid + L-Glutamate (R01214, EC 2.6.1.42). Catalysed by branched-chain amino acid aminotransferase: ER308_05255, ilvE (ER308_09535), ER308_11245.
Step 6: New starting compound: 2-Oxobutanoate => (S)-2-Aceto-2-hydroxybutanoate. Pyruvate + 2-Oxobutanoate <=> (S)-2-Aceto-2-hydroxybutanoate + CO2 (R08648, EC 2.2.1.6). Catalysed by acetolactate synthase I/II/III large subunit: ER308_01810, ER308_05405, ER308_10240, ER308_14000, ER308_15345, ER308_18925; acetolactate synthase I/III small subunit: ilvN.
Step 7: (S)-2-Aceto-2-hydroxybutanoate <=> (R)-3-Hydroxy-3-methyl-2-oxopentanoate (R05069, EC 1.1.1.86). Catalysed by ketol-acid reductoisomerase: ilvC.
Step 8: (R)-3-Hydroxy-3-methyl-2-oxopentanoate => (R)-2,3-Dihydroxy-3-methylpentanoate. (R)-2,3-Dihydroxy-3-methylpentanoate + NADP+ <=> (R)-3-Hydroxy-3-methyl-2-oxopentanoate + NADPH + H+ (R05068, EC 1.1.1.86). Catalysed by ketol-acid reductoisomerase: ilvC.
Step 9: (R)-2,3-Dihydroxy-3-methylpentanoate => (S)-3-Methyl-2-oxopentanoic acid. (R)-2,3-Dihydroxy-3-methylpentanoate <=> (S)-3-Methyl-2-oxopentanoic acid + H2O (R05070, EC 4.2.1.9). Catalysed by dihydroxy-acid dehydratase: ilvD.
Step 10: (S)-3-Methyl-2-oxopentanoic acid <=> L-Isoleucine. L-Isoleucine + 2-Oxoglutarate <=> (S)-3-Methyl-2-oxopentanoic acid + L-Glutamate (R02199, EC 2.6.1.42). Catalysed by branched-chain amino acid aminotransferase: ER308_05255, ilvE, ER308_11245.

## Lysine biosynthesis, succinyl-DAP pathway, aspartate => lysine (module M00016, complete in this genome)
Step 1: L-Aspartate => 4-Phospho-L-aspartate. ATP + L-Aspartate <=> ADP + 4-Phospho-L-aspartate (R00480, EC 2.7.2.4). Catalysed by aspartate kinase: ER308_07770.
Step 2: 4-Phospho-L-aspartate => L-Aspartate 4-semialdehyde. L-Aspartate 4-semialdehyde + Orthophosphate + NADP+ <=> 4-Phospho-L-aspartate + NADPH + H+ (R02291, EC 1.2.1.11). Catalysed by aspartate-semialdehyde dehydrogenase: ER308_07765.
Step 3: L-Aspartate 4-semialdehyde => (2S,4S)-4-Hydroxy-2,3,4,5-tetrahydrodipicolinate. L-Aspartate 4-semialdehyde + Pyruvate <=> (2S,4S)-4-Hydroxy-2,3,4,5-tetrahydrodipicolinate + H2O (R10147, EC 4.3.3.7). Catalysed by 4-hydroxy-tetrahydrodipicolinate synthase: dapA (ER308_17950).
Step 4: (2S,4S)-4-Hydroxy-2,3,4,5-tetrahydrodipicolinate => 2,3,4,5-Tetrahydrodipicolinate. 2,3,4,5-Tetrahydrodipicolinate + NAD+ + H2O <=> (2S,4S)-4-Hydroxy-2,3,4,5-tetrahydrodipicolinate + NADH + H+ (R04198, EC 1.17.1.8). Catalysed by 4-hydroxy-tetrahydrodipicolinate reductase: ER308_04860. Alternatively: 2,3,4,5-Tetrahydrodipicolinate + NADP+ + H2O <=> (2S,4S)-4-Hydroxy-2,3,4,5-tetrahydrodipicolinate + NADPH + H+ (R04199, EC 1.17.1.8). Catalysed by 4-hydroxy-tetrahydrodipicolinate reductase: ER308_04860.
Step 5: 2,3,4,5-Tetrahydrodipicolinate => N-Succinyl-2-L-amino-6-oxoheptanedioate. Succinyl-CoA + 2,3,4,5-Tetrahydrodipicolinate + H2O <=> CoA + N-Succinyl-2-L-amino-6-oxoheptanedioate (R04365, EC 2.3.1.117). Catalysed by 2,3,4,5-tetrahydropyridine-2,6-dicarboxylate N-succinyltransferase: ER308_20020.
Step 6: N-Succinyl-2-L-amino-6-oxoheptanedioate => N-Succinyl-LL-2,6-diaminoheptanedioate. N-Succinyl-LL-2,6-diaminoheptanedioate + 2-Oxoglutarate <=> N-Succinyl-2-L-amino-6-oxoheptanedioate + L-Glutamate (R04475, EC 2.6.1.17). Catalysed by acetylornithine/N-succinyldiaminopimelate aminotransferase: ER308_19675; N-succinyldiaminopimelate aminotransferase: ER308_20015, dapC (ER308_20080).
Step 7: N-Succinyl-LL-2,6-diaminoheptanedioate => LL-2,6-Diaminoheptanedioate. N-Succinyl-LL-2,6-diaminoheptanedioate + H2O <=> Succinate + LL-2,6-Diaminoheptanedioate (R02734, EC 3.5.1.18). Catalysed by succinyl-diaminopimelate desuccinylase: ER308_18290, dapE (ER308_20025).
Step 8: LL-2,6-Diaminoheptanedioate <=> meso-2,6-Diaminoheptanedioate (R02735, EC 5.1.1.7). Catalysed by diaminopimelate epimerase: dapF (ER308_18065).
Step 9: meso-2,6-Diaminoheptanedioate => L-Lysine. meso-2,6-Diaminoheptanedioate <=> L-Lysine + CO2 (R00451, EC 4.1.1.20). Catalysed by diaminopimelate decarboxylase: lysA (ER308_06025).

## Tryptophan biosynthesis, chorismate => tryptophan (module M00023, complete in this genome)
Step 1: Chorismate => Anthranilate. Chorismate + Ammonia <=> Anthranilate + Pyruvate + H2O (R00985, EC 4.1.3.27). Catalysed by anthranilate synthase component I: trpE (ER308_21085); anthranilate synthase component II: ER308_10735. Alternatively: Chorismate + L-Glutamine <=> Anthranilate + Pyruvate + L-Glutamate (R00986, EC 4.1.3.27). Catalysed by anthranilate synthase component I: trpE; anthranilate synthase component II: ER308_10735.
Step 2: Anthranilate => N-(5-Phospho-D-ribosyl)anthranilate. N-(5-Phospho-D-ribosyl)anthranilate + Diphosphate <=> Anthranilate + 5-Phospho-alpha-D-ribose 1-diphosphate (R01073, EC 2.4.2.18). Catalysed by anthranilate phosphoribosyltransferase: trpD (ER308_00615).
Step 3: N-(5-Phospho-D-ribosyl)anthranilate <=> 1-(2-Carboxyphenylamino)-1-deoxy-D-ribulose 5-phosphate (R03509, EC 5.3.1.24). Catalysed by phosphoribosylanthranilate isomerase: ER308_18255; phosphoribosyl isomerase A: hisA (ER308_21105).
Step 4: 1-(2-Carboxyphenylamino)-1-deoxy-D-ribulose 5-phosphate => Indoleglycerol phosphate. 1-(2-Carboxyphenylamino)-1-deoxy-D-ribulose 5-phosphate <=> Indoleglycerol phosphate + CO2 + H2O (R03508, EC 4.1.1.48). Catalysed by indole-3-glycerol phosphate synthase: ER308_21065.
Step 5: Indoleglycerol phosphate => L-Tryptophan. L-Serine + Indoleglycerol phosphate <=> L-Tryptophan + D-Glyceraldehyde 3-phosphate + H2O (R02722, EC 4.2.1.20). Catalysed by tryptophan synthase alpha chain: trpA (ER308_21055); tryptophan synthase beta chain: trpB (ER308_21060); tryptophan synthase beta chain: ER308_20225.

## Glycolysis, core module involving three-carbon compounds (module M00002, complete in this genome)
Step 1: Glycerone phosphate <=> D-Glyceraldehyde 3-phosphate. D-Glyceraldehyde 3-phosphate <=> Glycerone phosphate (R01015, EC 5.3.1.1). Catalysed by triosephosphate isomerase (TIM): ER308_20820.
Step 2: D-Glyceraldehyde 3-phosphate <=> 3-Phospho-D-glyceroyl phosphate. D-Glyceraldehyde 3-phosphate + Orthophosphate + NAD+ <=> 3-Phospho-D-glyceroyl phosphate + NADH + H+ (R01061, EC 1.2.1.12). Catalysed by glyceraldehyde 3-phosphate dehydrogenase (phosphorylating): gap (ER308_20830).
Step 3: 3-Phospho-D-glyceroyl phosphate <=> 3-Phospho-D-glycerate. ATP + 3-Phospho-D-glycerate <=> ADP + 3-Phospho-D-glyceroyl phosphate (R01512, EC 2.7.2.3). Catalysed by phosphoglycerate kinase: ER308_20825.
Step 4: 3-Phospho-D-glycerate <=> 2-Phospho-D-glycerate. 2-Phospho-D-glycerate <=> 3-Phospho-D-glycerate (R01518, EC 5.4.2.11, 5.4.2.12). Catalysed by 2,3-bisphosphoglycerate-dependent phosphoglycerate mutase: ER308_19945; 2,3-bisphosphoglycerate-independent phosphoglycerate mutase: ER308_03990, ER308_09800.
Step 5: 2-Phospho-D-glycerate <=> Phosphoenolpyruvate. 2-Phospho-D-glycerate <=> Phosphoenolpyruvate + H2O (R00658, EC 4.2.1.11). Catalysed by enolase 1/2/3: ER308_17090.
Step 6: Phosphoenolpyruvate => Pyruvate. ATP + Pyruvate <=> ADP + Phosphoenolpyruvate (R00200, EC 2.7.1.40). Catalysed by pyruvate kinase: pyk (ER308_17455).

## Threonine biosynthesis, aspartate => homoserine => threonine (module M00018, complete in this genome)
Step 1: L-Aspartate => 4-Phospho-L-aspartate. Reaction R00480 (ER308_07770), as in step 1 of module M00016.
Step 2: 4-Phospho-L-aspartate => L-Aspartate 4-semialdehyde. Reaction R02291 (ER308_07765), as in step 2 of module M00016.
Step 3: L-Aspartate 4-semialdehyde => L-Homoserine. L-Homoserine + NAD+ <=> L-Aspartate 4-semialdehyde + NADH + H+ (R01773, EC 1.1.1.3). Catalysed by homoserine dehydrogenase: ER308_06020. Alternatively: L-Homoserine + NADP+ <=> L-Aspartate 4-semialdehyde + NADPH + H+ (R01775, EC 1.1.1.3). Catalysed by homoserine dehydrogenase: ER308_06020.
Step 4: L-Homoserine => O-Phospho-L-homoserine. ATP + L-Homoserine <=> ADP + O-Phospho-L-homoserine (R01771, EC 2.7.1.39). Catalysed by homoserine kinase: thrB (ER308_06005).
Step 5: O-Phospho-L-homoserine => L-Threonine. O-Phospho-L-homoserine + H2O <=> L-Threonine + Orthophosphate (R01466, EC 4.2.3.1). Catalysed by threonine synthase: ER308_06010, ER308_16360.

## Ornithine biosynthesis, glutamate => ornithine (module M00028, complete in this genome)
Step 1: L-Glutamate => N-Acetyl-L-glutamate. Acetyl-CoA + L-Glutamate <=> CoA + N-Acetyl-L-glutamate (R00259, EC 2.3.1.1). Catalysed by glutamate N-acetyltransferase / amino-acid N-acetyltransferase: argJ (ER308_19665).
Step 2: N-Acetyl-L-glutamate => N-Acetyl-L-glutamate 5-phosphate. ATP + N-Acetyl-L-glutamate <=> ADP + N-Acetyl-L-glutamate 5-phosphate (R02649, EC 2.7.2.8). Catalysed by acetylglutamate kinase: argB (ER308_19670).
Step 3: N-Acetyl-L-glutamate 5-phosphate => N-Acetyl-L-glutamate 5-semialdehyde. N-Acetyl-L-glutamate 5-semialdehyde + Orthophosphate + NADP+ <=> N-Acetyl-L-glutamate 5-phosphate + NADPH + H+ (R03443, EC 1.2.1.38). Catalysed by N-acetyl-gamma-glutamyl-phosphate reductase: argC (ER308_19660).
Step 4: N-Acetyl-L-glutamate 5-semialdehyde => N-Acetylornithine. N-Acetylornithine + 2-Oxoglutarate <=> N-Acetyl-L-glutamate 5-semialdehyde + L-Glutamate (R02283, EC 2.6.1.11). Catalysed by acetylornithine/N-succinyldiaminopimelate aminotransferase: ER308_19675.
Step 5: N-Acetylornithine => L-Ornithine. N-Acetylornithine + L-Glutamate <=> L-Ornithine + N-Acetyl-L-glutamate (R02282, EC 2.3.1.35). Catalysed by glutamate N-acetyltransferase / amino-acid N-acetyltransferase: argJ.

## Pentose phosphate pathway, non-oxidative phase, fructose-6P => ribose-5P (module M00007, complete in this genome)
Step 1: D-Fructose 6-phosphate + D-Glyceraldehyde 3-phosphate <=> D-Erythrose 4-phosphate + D-Xylulose 5-phosphate (R01067, EC 2.2.1.1). Catalysed by transketolase: ER308_15665, ER308_15670, tkt (ER308_20120).
Step 2: D-Erythrose 4-phosphate + D-Fructose 6-phosphate <=> Sedoheptulose 7-phosphate + D-Glyceraldehyde 3-phosphate. Sedoheptulose 7-phosphate + D-Glyceraldehyde 3-phosphate <=> D-Erythrose 4-phosphate + D-Fructose 6-phosphate (R08575, EC 2.2.1.2). Catalysed by transaldolase: tal (ER308_20115).
Step 3: Sedoheptulose 7-phosphate + D-Glyceraldehyde 3-phosphate <=> D-Ribose 5-phosphate + D-Xylulose 5-phosphate (R01641, EC 2.2.1.1). Catalysed by transketolase: ER308_15665, ER308_15670, tkt.
Step 4: D-Xylulose 5-phosphate <=> D-Ribulose 5-phosphate. D-Ribulose 5-phosphate <=> D-Xylulose 5-phosphate (R01529, EC 5.1.3.1). Catalysed by ribulose-phosphate 3-epimerase: rpe (ER308_19005).
Step 5: D-Ribulose 5-phosphate <=> D-Ribose 5-phosphate. D-Ribose 5-phosphate <=> D-Ribulose 5-phosphate (R01056, EC 5.3.1.6). Catalysed by ribose 5-phosphate isomerase B: rpiB (ER308_02875), rpiB (ER308_05935).

## Serine biosynthesis, glycerate-3P => serine (module M00020, complete in this genome)
Step 1: 3-Phospho-D-glycerate <=> 3-Phosphonooxypyruvate. 3-Phospho-D-glycerate + NAD+ <=> 3-Phosphonooxypyruvate + NADH + H+ (R01513, EC 1.1.1.95). Catalysed by D-3-phosphoglycerate dehydrogenase / 2-oxoglutarate reductase: ER308_10420.
Step 2: 3-Phosphonooxypyruvate <=> O-Phospho-L-serine. O-Phospho-L-serine + 2-Oxoglutarate <=> 3-Phosphonooxypyruvate + L-Glutamate (R04173, EC 2.6.1.52). Catalysed by phosphoserine aminotransferase: ER308_20185.
Step 3: O-Phospho-L-serine => L-Serine. O-Phospho-L-serine + H2O <=> L-Serine + Orthophosphate (R00582, EC 3.1.3.3). Catalysed by phosphoserine phosphatase: serB (ER308_00820).

## Citrate cycle, first carbon oxidation, oxaloacetate => 2-oxoglutarate (module M00010, complete in this genome)
Step 1: Oxaloacetate + Acetyl-CoA => Citrate. Citrate + CoA <=> Acetyl-CoA + H2O + Oxaloacetate (R00351, EC 2.3.3.1). Catalysed by citrate synthase: ER308_01060, ER308_16475, ER308_16480.
Step 2: Citrate => Isocitrate. Citrate <=> cis-Aconitate + H2O (R01325, EC 4.2.1.3). Catalysed by aconitate hydratase: acnA (ER308_00915), ER308_09580, acnA (ER308_13995). Then: Isocitrate <=> cis-Aconitate + H2O (R01900, EC 4.2.1.3). Catalysed by aconitate hydratase: acnA, ER308_09580. Alternatively: Citrate <=> Isocitrate (R01324, EC 4.2.1.3). Catalysed by aconitate hydratase: acnA, ER308_09580.
Step 3: Isocitrate => 2-Oxoglutarate. Isocitrate + NADP+ <=> Oxalosuccinate + NADPH + H+ (R01899, EC 1.1.1.42). Catalysed by isocitrate dehydrogenase: ER308_01240. Then: Oxalosuccinate <=> 2-Oxoglutarate + CO2 (R00268, EC 1.1.1.42). Catalysed by isocitrate dehydrogenase: ER308_01240. Alternatively: Isocitrate + NADP+ <=> 2-Oxoglutarate + CO2 + NADPH + H+ (R00267, EC 1.1.1.42). Catalysed by isocitrate dehydrogenase: ER308_01240.

## Proline biosynthesis, glutamate => proline (module M00015, complete in this genome)
Step 1: L-Glutamate => L-Glutamyl 5-phosphate. ATP + L-Glutamate <=> ADP + L-Glutamyl 5-phosphate (R00239, EC 2.7.2.11). Catalysed by glutamate 5-kinase: proB (ER308_03150).
Step 2: L-Glutamyl 5-phosphate => L-Glutamate 5-semialdehyde. L-Glutamate 5-semialdehyde + Orthophosphate + NADP+ <=> L-Glutamyl 5-phosphate + NADPH + H+ (R03313, EC 1.2.1.41). Catalysed by glutamate-5-semialdehyde dehydrogenase: ER308_03140.
Step 3: L-Glutamate 5-semialdehyde => (S)-1-Pyrroline-5-carboxylate. L-Glutamate 5-semialdehyde <=> (S)-1-Pyrroline-5-carboxylate + H2O (R03314). Non-enzymatic.
Step 4: (S)-1-Pyrroline-5-carboxylate => L-Proline. L-Proline + NADP+ <=> (S)-1-Pyrroline-5-carboxylate + NADPH + H+ (R01251, EC 1.5.1.2). Catalysed by pyrroline-5-carboxylate reductase: proC (ER308_12240).

## Arginine biosynthesis, ornithine => arginine (module M00844, complete in this genome)
Step 1: Carbamoyl phosphate + L-Ornithine => L-Citrulline. Carbamoyl phosphate + L-Ornithine <=> Orthophosphate + L-Citrulline (R01398, EC 2.1.3.3). Catalysed by ornithine carbamoyltransferase: argF (ER308_19680).
Step 2: L-Citrulline + L-Aspartate => N-(L-Arginino)succinate. ATP + L-Citrulline + L-Aspartate <=> AMP + Diphosphate + N-(L-Arginino)succinate (R01954, EC 6.3.4.5). Catalysed by argininosuccinate synthase: ER308_19690.
Step 3: N-(L-Arginino)succinate => L-Arginine + Fumarate. N-(L-Arginino)succinate <=> Fumarate + L-Arginine (R01086, EC 4.3.2.1). Catalysed by argininosuccinate lyase: argH (ER308_19695).

## Methionine biosynthesis, aspartate => homoserine => methionine (module M00017, partly present)
Step 1: L-Aspartate => 4-Phospho-L-aspartate. Reaction R00480 (ER308_07770), as in step 1 of module M00016.
Step 2: 4-Phospho-L-aspartate => L-Aspartate 4-semialdehyde. Reaction R02291 (ER308_07765), as in step 2 of module M00016.
Step 3: L-Aspartate 4-semialdehyde => L-Homoserine. Reaction R01773 (ER308_06020), as in step 3 of module M00018. Alternatively: Reaction R01775 (ER308_06020), as in step 3 of module M00018.
Step 4: L-Homoserine => O-Succinyl-L-homoserine. Succinyl-CoA + L-Homoserine <=> CoA + O-Succinyl-L-homoserine (R01777, EC 2.3.1.46). Catalysed by homoserine O-acetyltransferase/O-succinyltransferase: ER308_00035, ER308_08690.
Step 5: O-Succinyl-L-homoserine => L-Cystathionine. O-Succinyl-L-homoserine + L-Cysteine <=> L-Cystathionine + Succinate (R03260, EC 2.5.1.48). Catalysed by cystathionine gamma-synthase: ER308_05580, ER308_11695.
Step 6: From the product of step 3: L-Homoserine => O-Phospho-L-homoserine. Reaction R01771 (thrB), as in step 4 of module M00018.
Step 7: O-Phospho-L-homoserine => L-Cystathionine. Reaction R13363. No gene is listed for this step.
Step 8: L-Cystathionine => L-Homocysteine. Reaction R01286. No gene is listed for this step.
Step 9: L-Homocysteine => L-Methionine. 5-Methyltetrahydrofolate + L-Homocysteine <=> Tetrahydrofolate + L-Methionine (R00946, EC 2.1.1.13). Catalysed by 5-methyltetrahydrofolate--homocysteine methyltransferase: metH (ER308_18535). Alternatively: 5-Methyltetrahydropteroyltri-L-glutamate + L-Homocysteine <=> Tetrahydropteroyltri-L-glutamate + L-Methionine (R04405, EC 2.1.1.14). Catalysed by 5-methyltetrahydropteroyltriglutamate--homocysteine methyltransferase: metE (ER308_16775).

## Histidine biosynthesis, PRPP => histidine (module M00026, partly present)
Step 1: 5-Phospho-alpha-D-ribose 1-diphosphate => 1-(5-Phospho-D-ribosyl)-ATP. 1-(5-Phospho-D-ribosyl)-ATP + Diphosphate <=> ATP + 5-Phospho-alpha-D-ribose 1-diphosphate (R01071, EC 2.4.2.17). Catalysed by ATP phosphoribosyltransferase: hisG (ER308_06375).
Step 2: 1-(5-Phospho-D-ribosyl)-ATP => Phosphoribosyl-AMP. 1-(5-Phospho-D-ribosyl)-ATP + H2O <=> Phosphoribosyl-AMP + Diphosphate (R04035, EC 3.6.1.31). Catalysed by phosphoribosyl-ATP pyrophosphohydrolase: hisE (ER308_06380).
Step 3: Phosphoribosyl-AMP => 5-(5-Phospho-D-ribosylaminoformimino)-1-(5-phosphoribosyl)-imidazole-4-carboxamide. Reaction R04037. No gene is listed for this step.
Step 4: 5-(5-Phospho-D-ribosylaminoformimino)-1-(5-phosphoribosyl)-imidazole-4-carboxamide <=> N-(5'-Phospho-D-1'-ribulosylformimino)-5-amino-1-(5''-phospho-D-ribosyl)-4-imidazolecarboxamide (R04640, EC 5.3.1.16). Catalysed by phosphoribosyl isomerase A: hisA.
Step 5: N-(5'-Phospho-D-1'-ribulosylformimino)-5-amino-1-(5''-phospho-D-ribosyl)-4-imidazolecarboxamide => D-erythro-1-(Imidazol-4-yl)glycerol 3-phosphate. N-(5'-Phospho-D-1'-ribulosylformimino)-5-amino-1-(5''-phospho-D-ribosyl)-4-imidazolecarboxamide + L-Glutamine <=> D-erythro-1-(Imidazol-4-yl)glycerol 3-phosphate + 1-(5'-Phosphoribosyl)-5-amino-4-imidazolecarboxamide + L-Glutamate (R04558, EC 4.3.2.10). Catalysed by imidazole glycerol-phosphate synthase subunit HisF: hisF (ER308_21100); imidazole glycerol-phosphate synthase subunit HisH: hisH (ER308_21110).
Step 6: D-erythro-1-(Imidazol-4-yl)glycerol 3-phosphate => 3-(Imidazol-4-yl)-2-oxopropyl phosphate. D-erythro-1-(Imidazol-4-yl)glycerol 3-phosphate <=> 3-(Imidazol-4-yl)-2-oxopropyl phosphate + H2O (R03457, EC 4.2.1.19). Catalysed by imidazoleglycerol-phosphate dehydratase: hisB (ER308_21115).
Step 7: 3-(Imidazol-4-yl)-2-oxopropyl phosphate => L-Histidinol phosphate. L-Histidinol phosphate + 2-Oxoglutarate <=> 3-(Imidazol-4-yl)-2-oxopropyl phosphate + L-Glutamate (R03243, EC 2.6.1.9). Catalysed by histidinol-phosphate aminotransferase: hisC (ER308_09930), hisC (ER308_21120).
Step 8: L-Histidinol phosphate => L-Histidinol. L-Histidinol phosphate + H2O <=> L-Histidinol + Orthophosphate (R03013, EC 3.1.3.15). Catalysed by histidinol-phosphatase: ER308_20450.
Step 9: L-Histidinol => L-Histidinal. L-Histidinol + NAD+ <=> L-Histidinal + NADH + H+ (R03012, EC 1.1.1.23). Catalysed by histidinol dehydrogenase: hisD (ER308_21125).
Step 10: L-Histidinal => L-Histidine. L-Histidinal + H2O + NAD+ <=> L-Histidine + NADH + H+ (R01163, EC 1.1.1.23). Catalysed by histidinol dehydrogenase: hisD.

## Shikimate pathway, phosphoenolpyruvate + erythrose-4P => chorismate (module M00022, partly present)
Step 1: Phosphoenolpyruvate + D-Erythrose 4-phosphate => 2-Dehydro-3-deoxy-D-arabino-heptonate 7-phosphate. Phosphoenolpyruvate + D-Erythrose 4-phosphate + H2O <=> 2-Dehydro-3-deoxy-D-arabino-heptonate 7-phosphate + Orthophosphate (R01826, EC 2.5.1.54). Catalysed by 3-deoxy-7-phosphoheptulonate synthase: ER308_00805.
Step 2: 2-Dehydro-3-deoxy-D-arabino-heptonate 7-phosphate => 3-Dehydroquinate. 2-Dehydro-3-deoxy-D-arabino-heptonate 7-phosphate <=> 3-Dehydroquinate + Orthophosphate (R03083, EC 4.2.3.4). Catalysed by 3-dehydroquinate synthase: aroB (ER308_19435).
Step 3: 3-Dehydroquinate => 3-Dehydroshikimate. 3-Dehydroquinate <=> 3-Dehydroshikimate + H2O (R03084, EC 4.2.1.10). Catalysed by 3-dehydroquinate dehydratase II: ER308_19445.
Step 4: 3-Dehydroshikimate => Shikimate. Reaction R02413. No gene is listed for this step.
Step 5: Shikimate => Shikimate 3-phosphate. ATP + Shikimate <=> ADP + Shikimate 3-phosphate (R02412, EC 2.7.1.71). Catalysed by shikimate kinase: ER308_19430.
Step 6: Shikimate 3-phosphate => 5-O-(1-Carboxyvinyl)-3-phosphoshikimate. Phosphoenolpyruvate + Shikimate 3-phosphate <=> Orthophosphate + 5-O-(1-Carboxyvinyl)-3-phosphoshikimate (R03460, EC 2.5.1.19). Catalysed by 3-phosphoshikimate 1-carboxyvinyltransferase: aroA (ER308_19835).
Step 7: 5-O-(1-Carboxyvinyl)-3-phosphoshikimate => Chorismate. 5-O-(1-Carboxyvinyl)-3-phosphoshikimate <=> Chorismate + Orthophosphate (R01714, EC 4.2.3.5). Catalysed by chorismate synthase: ER308_19425.

## Phenylalanine biosynthesis, chorismate => phenylpyruvate => phenylalanine (module M00024, partly present)
Step 1: Chorismate <=> Prephenate (R01715, EC 5.4.99.5). Catalysed by chorismate mutase: aroH (ER308_19825).
Step 2: Prephenate => Phenylpyruvate. Prephenate <=> Phenylpyruvate + H2O + CO2 (R01373, EC 4.2.1.51). Catalysed by prephenate dehydratase: pheA (ER308_09225).
Step 3: Phenylpyruvate => L-Phenylalanine. L-Phenylalanine + 2-Oxoglutarate <=> Phenylpyruvate + L-Glutamate (R00694, EC 2.6.1.1, 2.6.1.9). Catalysed by aspartate aminotransferase: ER308_00830, ER308_13215; histidinol-phosphate aminotransferase: hisC.

## Tyrosine biosynthesis, chorismate => HPP => tyrosine (module M00025, partly present)
Step 1: Chorismate => Prephenate. Reaction R01715 (aroH), as in step 1 of module M00024.
Step 2: Prephenate => 3-(4-Hydroxyphenyl)pyruvate. Prephenate + NAD+ <=> 3-(4-Hydroxyphenyl)pyruvate + CO2 + NADH + H+ (R01728, EC 1.3.1.12). Catalysed by prephenate dehydrogenase: ER308_19830.
Step 3: 3-(4-Hydroxyphenyl)pyruvate => L-Tyrosine. L-Tyrosine + 2-Oxoglutarate <=> 3-(4-Hydroxyphenyl)pyruvate + L-Glutamate (R00734, EC 2.6.1.1, 2.6.1.9). Catalysed by aspartate aminotransferase: ER308_00830, ER308_13215; histidinol-phosphate aminotransferase: hisC.

## Isoleucine biosynthesis, pyruvate => 2-oxobutanoate (module M00535, partly present)
Step 1: Pyruvate => (R)-2-Methylmalate. Reaction R07399. No gene is listed for this step.
Step 2: (R)-2-Methylmalate => 2-Methylmaleate. (R)-2-Methylmalate <=> 2-Methylmaleate + H2O (R03896, EC 4.2.1.35). Catalysed by 3-isopropylmalate/(R)-2-methylmalate dehydratase large subunit: leuC (ER308_05335); 3-isopropylmalate/(R)-2-methylmalate dehydratase small subunit: leuD (ER308_05330).
Step 3: 2-Methylmaleate => D-erythro-3-Methylmalate. 2-Methylmaleate + H2O <=> D-erythro-3-Methylmalate (R03898, EC 4.2.1.35). Catalysed by 3-isopropylmalate/(R)-2-methylmalate dehydratase large subunit: leuC; 3-isopropylmalate/(R)-2-methylmalate dehydratase small subunit: leuD.
Step 4: D-erythro-3-Methylmalate => 2-Oxobutanoate. 2-Oxobutanoate + CO2 + NADH + H+ <=> D-erythro-3-Methylmalate + NAD+ (R00994, EC 1.1.1.85). Catalysed by 3-isopropylmalate dehydrogenase: ER308_05260, ER308_13585.

## Further reactions
  L-Threonine => 2-Oxobutanoate. L-Threonine <=> 2-Oxobutanoate + Ammonia (R00996, EC 4.3.1.19). Catalysed by threonine dehydratase: ER308_17200.
  L-Methionine => S-Adenosyl-L-methionine. Orthophosphate + Diphosphate + S-Adenosyl-L-methionine <=> ATP + L-Methionine + H2O (R00177, EC 2.5.1.6). Catalysed by S-adenosylmethionine synthetase: ER308_18530, ER308_19540.
  D-Fructose 6-phosphate <=> D-Fructose 1,6-bisphosphate. ATP + D-Fructose 6-phosphate <=> ADP + D-Fructose 1,6-bisphosphate (R00756, EC 2.7.1.11). Catalysed by 6-phosphofructokinase 1: ER308_07590; ATP-dependent phosphofructokinase / diphosphate-dependent phosphofructokinase: ER308_00300, ER308_17085.
  D-Fructose 1,6-bisphosphate <=> D-Glyceraldehyde 3-phosphate. D-Fructose 1,6-bisphosphate <=> Glycerone phosphate + D-Glyceraldehyde 3-phosphate (R01068, EC 4.1.2.13). Catalysed by fructose-bisphosphate aldolase, class I: ER308_11705.
  L-Arogenate => L-Phenylalanine. L-Arogenate <=> L-Phenylalanine + H2O + CO2 (R00691, EC 4.2.1.51). Catalysed by prephenate dehydratase: pheA.
  O-Acetyl-L-serine + Hydrogen sulfide => L-Cysteine. O-Acetyl-L-serine + Hydrogen sulfide <=> L-Cysteine + Acetate (R00897, EC 2.5.1.47). Catalysed by cysteine synthase: ER308_06600.
  L-Serine + L-Homocysteine => L-Cystathionine. L-Serine + L-Homocysteine <=> L-Cystathionine + H2O (R01290, EC 4.2.1.22). Catalysed by cystathionine beta-synthase: ER308_05575.
  D-Ribose 5-phosphate => 5-Phospho-alpha-D-ribose 1-diphosphate. ATP + D-Ribose 5-phosphate <=> AMP + 5-Phospho-alpha-D-ribose 1-diphosphate (R01049, EC 2.7.6.1). Catalysed by ribose-phosphate pyrophosphokinase: prs (ER308_16980), prs (ER308_17040).
  Pyruvate => Oxaloacetate. ATP + Pyruvate + HCO3- <=> ADP + Orthophosphate + Oxaloacetate (R00344, EC 6.4.1.1). Catalysed by pyruvate carboxylase: ER308_06765.
  3-Methyl-2-oxobutanoic acid => alpha-Isopropylmalate. alpha-Isopropylmalate + CoA <=> Acetyl-CoA + 3-Methyl-2-oxobutanoic acid + H2O (R01213, EC 2.3.3.13). Catalysed by 2-isopropylmalate synthase: ER308_05245, ER308_05345.
  alpha-Isopropylmalate => (2R,3S)-3-Isopropylmalate. (2R,3S)-3-Isopropylmalate <=> alpha-Isopropylmalate (R10170, EC 4.2.1.33). Catalysed by 3-isopropylmalate/(R)-2-methylmalate dehydratase large subunit: leuC; 3-isopropylmalate/(R)-2-methylmalate dehydratase small subunit: leuD.
  (2R,3S)-3-Isopropylmalate => 4-Methyl-2-oxopentanoate. (2R,3S)-3-Isopropylmalate + NAD+ <=> 4-Methyl-2-oxopentanoate + CO2 + NADH + H+ (R10052, EC 1.1.1.85). Catalysed by 3-isopropylmalate dehydrogenase: ER308_05260, ER308_13585.
  L-Aspartate <=> Oxaloacetate. L-Aspartate + 2-Oxoglutarate <=> Oxaloacetate + L-Glutamate (R00355, EC 2.6.1.1). Catalysed by aspartate aminotransferase: ER308_00830, ER308_13215.
  L-Aspartate => L-Asparagine. ATP + L-Aspartate + L-Glutamine + H2O <=> AMP + Diphosphate + L-Asparagine + L-Glutamate (R00578, EC 6.3.5.4). Catalysed by asparagine synthase (glutamine-hydrolysing): ER308_06225, asnB (ER308_19165).
  L-Glutamate => L-Glutamine. ATP + L-Glutamate + Ammonia <=> ADP + Orthophosphate + L-Glutamine (R00253, EC 6.3.1.2). Catalysed by glutamine synthetase: glnA (ER308_00675), ER308_00710.
  L-Glutamine => L-Glutamate. 2 L-Glutamate + NADP+ <=> L-Glutamine + 2-Oxoglutarate + NADPH + H+ (R00114, EC 1.4.1.13). Catalysed by glutamate synthase (NADPH) large chain: gltB (ER308_21180); glutamate synthase (NADPH) small chain: ER308_21175.
  L-Threonine <=> Glycine. L-Threonine <=> Glycine + Acetaldehyde (R00751, EC 4.1.2.48). Catalysed by threonine aldolase: ER308_00295.
  Glycine <=> L-Serine. 5,10-Methylenetetrahydrofolate + Glycine + H2O <=> Tetrahydrofolate + L-Serine (R00945, EC 2.1.2.1). Catalysed by glycine hydroxymethyltransferase: ER308_05930.
  L-Serine => Pyruvate. L-Serine <=> Pyruvate + Ammonia (R00220, EC 4.3.1.19). Catalysed by threonine dehydratase: ER308_17200.
  (S)-1-Pyrroline-5-carboxylate => L-Proline. L-Proline + NAD+ <=> (S)-1-Pyrroline-5-carboxylate + NADH + H+ (R01248, EC 1.5.1.2). Catalysed by pyrroline-5-carboxylate reductase: proC.
  O-Phospho-L-serine => L-Cysteine. O-Phospho-L-serine + Hydrogen sulfide <=> L-Cysteine + Orthophosphate (R07274, EC 2.5.1.47). Catalysed by cysteine synthase: ER308_06600.
  L-Histidinol => L-Histidine. L-Histidinol + 2 NAD+ + H2O <=> L-Histidine + 2 NADH + 2 H+ (R01158, EC 1.1.1.23). Catalysed by histidinol dehydrogenase: hisD.
  L-Leucine <=> 4-Methyl-2-oxopentanoate. L-Leucine + 2-Oxoglutarate <=> 4-Methyl-2-oxopentanoate + L-Glutamate (R01090, EC 2.6.1.42). Catalysed by branched-chain amino acid aminotransferase: ER308_05255, ilvE, ER308_11245.

## Modules complete in this genome
  Valine/isoleucine biosynthesis, pyruvate => valine / 2-oxobutanoate => isoleucine (M00019)
  Serine biosynthesis, glycerate-3P => serine (M00020)
  Tryptophan biosynthesis, chorismate => tryptophan (M00023)
  Ornithine biosynthesis, glutamate => ornithine (M00028)
  Citrate cycle, first carbon oxidation, oxaloacetate => 2-oxoglutarate (M00010)
  Glycolysis, core module involving three-carbon compounds (M00002)
  PRPP biosynthesis, ribose-5P => PRPP (M00005)
  Pentose phosphate pathway, non-oxidative phase, fructose-6P => ribose-5P (M00007)
  Proline biosynthesis, glutamate => proline (M00015)
  Lysine biosynthesis, succinyl-DAP pathway, aspartate => lysine (M00016)
  Threonine biosynthesis, aspartate => homoserine => threonine (M00018)
  Isoleucine biosynthesis, threonine => 2-oxobutanoate => isoleucine (M00570)
  Leucine biosynthesis, 2-oxoisovalerate => 2-oxoisocaproate (M00432)
  Arginine biosynthesis, ornithine => arginine (M00844)
